Model Exported from COBRA Toolbox (FLAGlab/MetaPeNTACore): Pentose phosphate pathway
Organism: an organism or community that the file does not name
3 reactions and 6 genes.
The model file names no subsystems; reactions are grouped by the subsystem or pathway that their identifiers have in BiGG, VMH, KEGG or MetaCyc, so a group may be only a fragment of its pathway.

1. 6PGLUCONOLACT-RXN, EC 3.1.1.31
   H2O + 6-phospho D-glucono-1,5-lactone → H+ + D-gluconate 6-phosphate  (cytosol)
   Genes: G_PHVUL.003G040800 or G_PHVUL.009G049200 or G_PHVUL.009G049100 or G_PHVUL.009G049300

2. 1TRANSKETO-RXN, EC 2.2.1.1
   D-sedoheptulose 7-phosphate + D-glyceraldehyde 3-phosphate ⇌ D-ribose 5-phosphate + D-xylulose 5-phosphate  (cytosol)
   Genes: G_PHVUL.003G037400 or G_PHVUL.007G006600

3. 2TRANSKETO-RXN, EC 2.2.1.1
   D-erythrose 4-phosphate + D-xylulose 5-phosphate ⇌ beta-D-fructofuranose 6-phosphate + D-glyceraldehyde 3-phosphate  (cytosol)
   Genes: G_PHVUL.003G037400 or G_PHVUL.007G006600